Valine, leucine, and isoleucine metabolism in Streptococcus pneumoniae GA62681
Subsystem of AGORA2 Streptococcus pneumoniae GA62681, a genome-scale metabolic model of Streptococcus pneumoniae GA62681, version 2.01. It holds 22 reactions and 12 genes.

reaction | equation | compartment | EC | gene rule | PMID
DHAD1: dihydroxy-acid dehydratase (2,3-dihydroxy-3-methylbutanoate) | (R)-2,3-Dihydroxy-3-methylbutanoate -> 3-methyl-2-oxobutanoate + H2O | cytosol | 4.2.1.9 | 1131629.3.2057.peg | -
3MOBS: 3-methyl-2-oxobutanoate synthase | 3-Carboxy-3-hydroxy-4-methylpentanoate + CoA + H+ <-> 3-methyl-2-oxobutanoate + Acetyl-CoA + H2O | cytosol | 2.3.3.13, 4.1.3.12 | 1131629.3.1189.peg or 1131629.3.1190.peg | -
VALTA: Valine Transaminase | 2-Oxoglutarate + L-valine <-> 3-methyl-2-oxobutanoate + L-glutamate | cytosol | 2.6.1.42, 2.6.1.6 | 1131629.3.806_18.peg | -
ILETA: Isoleucine Transaminase | 2-Oxoglutarate + L-isoleucine <-> 3-methyl-2-oxopentanoate + L-glutamate | cytosol | 2.6.1.42 | 1131629.3.806_18.peg | -
OIVD3: 2-oxoisovalerate dehydrogenase (acylating; 3-methyl-2-oxopentanoate) | 3-methyl-2-oxopentanoate + CoA + NAD+ -> 2-methylbutanoyl-CoA(4-) + CO2 + NADH | cytosol | 1.2.1.25 | - | -
LEUTA: Leucine Transaminase | 2-Oxoglutarate + L-leucine <-> 4-methyl-2-oxopentanoate + L-glutamate | cytosol | 2.6.1.42, 2.6.1.6, 2.6.1.67 | 1131629.3.806_18.peg | -
OIVD1r: 2-oxoisovalerate dehydrogenase (acylating; 4-methyl-2-oxopentaoate) | 4-methyl-2-oxopentanoate + CoA + NAD+ <-> CO2 + Isovaleryl-CoA + NADH | cytosol | 1.2.1.25 | - | -
IPMD2: (2R,3S)-3-methylmalate:NAD+ oxidoreductase | D-erythro-3-Methylmalate + NAD+ -> 2-Oxobutanoate + CO2 + NADH | cytosol | - | 1131629.3.1188.peg | -
ACHBPL: (S)-2-Aceto-2-hydroxybutanoate pyruvate-lyase (carboxylating) | 2-Oxobutanoate + Hydroxy ethyl Thiamin diphosphate <-> (S)-2-Aceto-2-hydroxybutanoate + Thiamine diphosphate | cytosol | 2.2.1.6 | 1131629.3.411_6.peg or 1131629.3.412_7.peg | -
2AHBUTI: (S)-2-Aceto-2-hydroxybutanoate isomerase | (S)-2-Aceto-2-hydroxybutanoate <-> (R)-3-Hydroxy-3-methyl-2-oxopentanoate | cytosol | 1.1.1.86, 5.4.99.3 | CN36_RS05395 | -
23DHMPO: (R)-2,3-Dihydroxy-3-methylpentanoate:NADP+ oxidoreductase | (R)-2,3-Dihydroxy-3-methylpentanoate + NADP+ <-> (R)-3-Hydroxy-3-methyl-2-oxopentanoate + H+ + NADPH | cytosol | 1.1.1.86 | CN36_RS05395 | -
KARA2: ketol-acid reductoisomerase (2-Acetolactate) | (S)-2-Aceto-2-hydroxybutanoate + H+ + NADPH <-> (R)-2,3-Dihydroxy-3-methylpentanoate + NADP+ | cytosol | 1.1.1.86 | 1131629.3.413.peg | -
DHAD2: Dihydroxy-acid dehydratase (2,3-dihydroxy-3-methylpentanoate) | (R)-2,3-Dihydroxy-3-methylpentanoate -> 3-methyl-2-oxopentanoate + H2O | cytosol | 4.2.1.9 | 1131629.3.2057.peg | -
ACLS_a: pyruvatethiamin diphosphate acetaldehydetransferase | H+ + Pyruvate + Thiamine diphosphate -> CO2 + Hydroxy ethyl Thiamin diphosphate | cytosol | 2.2.1.6 | CN36_RS05390 and CN36_RS05385 | -
ACLS_b: 2-Acetolactate pyruvate-lyase (carboxylating) | (S)-2-Acetolactate + Thiamine diphosphate <-> Hydroxy ethyl Thiamin diphosphate + Pyruvate | cytosol | 2.2.1.6 | 1131629.3.411_6.peg or 1131629.3.412_7.peg | -
IPMDr: 3-isopropylmalate dehydrogenase (EC 1.1.1.85) | 3-Carboxy-2-hydroxy-4-methylpentanoate + NAD+ <-> 3-Carboxy-4-methyl-2-oxopentanoate + H+ + NADH | cytosol | 1.1.1.85 | 1131629.3.1188.peg | -
OMCDC: 2-Oxo-4-methyl-3-carboxypentanoate decarboxylation | 3-Carboxy-4-methyl-2-oxopentanoate + H+ -> 4-methyl-2-oxopentanoate + CO2 | cytosol | 1.1.1.85 | - | -
IPPMIa: 3-isopropylmalate dehydratase | 3-Carboxy-2-hydroxy-4-methylpentanoate <-> 2-Isopropylmaleate + H2O | cytosol | 4.2.1.33 | 1131629.3.1186_16.peg | -
IPPMIb: 2-isopropylmalate hydratase | 2-Isopropylmaleate + H2O <-> 3-Carboxy-3-hydroxy-4-methylpentanoate | cytosol | 4.2.1.33 | 1131629.3.1186_16.peg | -
KARA1: ketol-acid reductoisomerase (2,3-dihydroxy-3-methylbutanoate) | (R)-2,3-Dihydroxy-3-methylbutanoate + NADP+ <-> (S)-2-Acetolactate + H+ + NADPH | cytosol | 1.1.1.86 | 1131629.3.413.peg | -
ALACI: (S)-2-Acetolactate isomerase | (S)-2-Acetolactate <-> 2-Oxo-3-hydroxyisovalerate | cytosol | 5.4.99.3, 1.1.1.86 | 1131629.3.413.peg | -
KARA3: ketol-acid reductoisomerase (2,3-dihydroxy-3-methylbutanoate) | (R)-2,3-Dihydroxy-3-methylbutanoate + NADP+ <-> 2-Oxo-3-hydroxyisovalerate + H+ + NADPH | cytosol | 1.1.1.86 | 1131629.3.413.peg | -